Organism: Bos taurus
Category: Metabolite Pathway / Metabolic
Propagated by homology from SMP0015835

Description
Phosphatidylethanolamines (PE) are a class of phospholipids that incorporate a phosphoric acid headgroup into a diacylglycerol backbone. They are the second most abundant phospholipid in eukaryotic cell membranes, and contrary to phosphatidylcholine, it is concentrated with phosphatidylserine in the cell membrane's inner leaflet. In the visualization, all enzymes that are dark green in colour are membrane-localized. The first pathway synthesizes phosphatidylethanolamine from ethanolamine via the Kennedy pathway. First, the cytosol-localized enzyme choline/ethanolamine kinase catalyzes the conversion of choline into phosphocholine. Second, choline-phosphate cytidylyltransferase, localized to the endoplasmic reticulum membrane, catalyzes the conversion of phosphocholine to CDP-choline. Last, choline/ethanolaminephosphotransferase catalyzes phosphatidylcholine biosynthesis from CDP-choline. It requires either magnesium or manganese ions as cofactors. Phosphatidylethanolamine is also synthesized from phosphatidylserine at the mitochondrial inner membrane by phosphatidylserine decarboxylase. Phosphatidylserine, itself, is synthesized using a base-exchange reaction with phosphatidylcholine. This reaction is catalyzed by phosphatidylserine synthase which is located in the endoplasmic reticulum membrane.

Reactions
1. PC(22:6(4Z,7Z,10Z,13Z,16Z,19Z)/22:6(4Z,7Z,10Z,13Z,16Z,19Z)) + L-Serine => PS(22:6(4Z,7Z,10Z,13Z,16Z,19Z)/22:6(4Z,7Z,10Z,13Z,16Z,19Z)) + Choline; enzyme: Phosphatidylserine synthase 1 (PTDSS1); EC 2.7.8.-
2. Transport: PS(22:6(4Z,7Z,10Z,13Z,16Z,19Z)/22:6(4Z,7Z,10Z,13Z,16Z,19Z)) [Endoplasmic Reticulum Membrane] => PS(22:6(4Z,7Z,10Z,13Z,16Z,19Z)/22:6(4Z,7Z,10Z,13Z,16Z,19Z)) [Mitochondrial Inner Membrane]
3. PS(22:6(4Z,7Z,10Z,13Z,16Z,19Z)/22:6(4Z,7Z,10Z,13Z,16Z,19Z)) => PE(22:6(4Z,7Z,10Z,13Z,16Z,19Z)/22:6(4Z,7Z,10Z,13Z,16Z,19Z)) + Carbon dioxide; enzyme: Phosphatidylserine decarboxylase proenzyme, mitochondrial (PISD)
4. Transport: PE(22:6(4Z,7Z,10Z,13Z,16Z,19Z)/22:6(4Z,7Z,10Z,13Z,16Z,19Z)) [Endoplasmic Reticulum Membrane] => PE(22:6(4Z,7Z,10Z,13Z,16Z,19Z)/22:6(4Z,7Z,10Z,13Z,16Z,19Z)) [Mitochondrial Inner Membrane]
5. Ethanolamine + Adenosine triphosphate => Adenosine diphosphate + Hydrogen Ion + O-Phosphoethanolamine; enzyme: Choline kinase alpha (CHKA); EC 2.7.1.82
6. Cytidine triphosphate + O-Phosphoethanolamine => CDP-Ethanolamine + Pyrophosphate; enzyme: Ethanolamine-phosphate cytidylyltransferase (PCYT2); EC 2.7.7.14
7. CDP-Ethanolamine + DG(22:6(4Z,7Z,10Z,13Z,16Z,19Z)/22:6(4Z,7Z,10Z,13Z,16Z,19Z)/0:0) => Cytidine monophosphate + PE(22:6(4Z,7Z,10Z,13Z,16Z,19Z)/22:6(4Z,7Z,10Z,13Z,16Z,19Z)); enzyme: Ethanolaminephosphotransferase 1 (SELENOI)

Linked pathways
Phosphatidylcholine Biosynthesis via PC(22:6(4Z,7Z,10Z,13Z,16Z,19Z)/22:6(4Z,7Z,10Z,13Z,16Z,19Z))

Proteins
Phosphatidylserine decarboxylase proenzyme, mitochondrial (PISD, Q58DH2); Ethanolamine-phosphate cytidylyltransferase (PCYT2, Q5EA75); Choline kinase alpha (CHKA, F1MI39); Phosphatidylserine synthase 1 (PTDSS1, Q2KHY9); Ethanolaminephosphotransferase 1 (SELENOI, Q17QM4)

Metabolites
Adenosine diphosphate; Adenosine triphosphate; CDP-Ethanolamine; Carbon dioxide; Choline; Cytidine monophosphate; Cytidine triphosphate; DG(22:6(4Z,7Z,10Z,13Z,16Z,19Z)/22:6(4Z,7Z,10Z,13Z,16Z,19Z)/0:0); Ethanolamine; Hydrogen Ion; L-Serine; O-Phosphoethanolamine; PC(22:6(4Z,7Z,10Z,13Z,16Z,19Z)/22:6(4Z,7Z,10Z,13Z,16Z,19Z)); PE(22:6(4Z,7Z,10Z,13Z,16Z,19Z)/22:6(4Z,7Z,10Z,13Z,16Z,19Z)); PS(22:6(4Z,7Z,10Z,13Z,16Z,19Z)/22:6(4Z,7Z,10Z,13Z,16Z,19Z)); Pyrophosphate

References
PMID 19393038, PMID 16305752, PMID 6859873

Pathway: Phosphatidylethanolamine Biosynthesis PE(22:6(4Z,7Z,10Z,13Z,16Z,19Z)/22:6(4Z,7Z,10Z,13Z,16Z,19Z)) (SMP0082668, PW083686)